blankName (saracardoso/Metabolic_Models): Beta oxidation of di-unsaturated fatty acids (n-6) (peroxisomal)
Organism: Homo sapiens
19 reactions and 11 genes.

reaction | equation | compartment | EC | gene rule | PMID
MAR03301 | linoleoyl-CoA + O2 -> H2O2 + trans,cis,cis-2,9,12-octadecatrienoyl-CoA | peroxisome | 1.3.3.6 | ACOX3 or ACOX1 | 8973539, 10407780, 11356167
MAR03302 | H2O + trans,cis,cis-2,9,12-octadecatrienoyl-CoA -> (3S)-3-hydroxylinoleoyl-CoA | peroxisome | 4.2.1.17 | HADHA and EHHADH and ECI1 and ECI2 | 9920399, 10407780, 7923814, 9568246
MAR03304 | (3S)-3-hydroxylinoleoyl-CoA + NAD+ -> 3-oxolinoleoyl-CoA + H+ + NADH | peroxisome | 1.1.1.35, 1.1.1.211 | ACAA1 and EHHADH and HSD17B4 | 7846063
MAR03305 | 3-oxolinoleoyl-CoA + CoA -> acetyl-CoA + cis,cis-palmito-7,10-dienoyl-CoA | peroxisome | 2.3.1.16 | ACAA1 and MYO5B | 10407780, 9920399, 7923814, 9568246
MAR03306 | cis,cis-palmito-7,10-dienoyl-CoA + O2 -> H2O2 + trans,cis,cis-2,7,10-hexadecatrienoyl-CoA | peroxisome | 1.3.3.6 | ACOX3 or ACOX1 | 8973539, 10407780, 11356167
MAR03307 | H2O + trans,cis,cis-2,7,10-hexadecatrienoyl-CoA -> (3S)-3-hydroxy-cis,cis-palmito-7,10-dienoyl-CoA | peroxisome | 4.2.1.17 | HADHA and EHHADH and ECI1 and ECI2 | 9920399, 9568246, 7923814, 10407780, 7775433, 10407780
MAR03309 | (3S)-3-hydroxy-cis,cis-palmito-7,10-dienoyl-CoA + NAD+ -> 3-oxo-cis,cis-7,10-hexadecadienoyl-CoA + H+ + NADH | peroxisome | 1.1.1.35, 1.1.1.211 | ACAA1 and EHHADH and HSD17B4 | 10407780, 7775433
MAR03310 | 3-oxo-cis,cis-7,10-hexadecadienoyl-CoA + CoA -> acetyl-CoA + cis,cis-myristo-5,8-dienoyl-CoA | peroxisome | 2.3.1.16 | ACAA1 and MYO5B | 10407780, 9568246, 7923814, 9920399, 7775433, 10407780
MAR03311 | cis,cis-myristo-5,8-dienoyl-CoA + O2 -> H2O2 + trans-2-cis,cis-5,8-tetradecatrienoyl-CoA | peroxisome | 1.3.3.6 | ACOX3 or ACOX1 | 8973539, 10407780, 11356167
MAR03312 | H2O + trans-2-cis,cis-5,8-tetradecatrienoyl-CoA -> 3(S)-hydroxy-(5Z,8Z)-tetradecadienoyl-CoA | peroxisome | 4.2.1.17 | HADHA and EHHADH and ECI1 and ECI2 | 9920399, 10407780, 7923814, 9568246
MAR03314 | 3(S)-hydroxy-(5Z,8Z)-tetradecadienoyl-CoA + NAD+ -> 3-oxo-cis,cis-5,8-tetradecadienoyl-CoA + H+ + NADH | peroxisome | 1.1.1.35, 1.1.1.211 | ACAA1 and EHHADH and HSD17B4 | 11451959
MAR03315 | 3-oxo-cis,cis-5,8-tetradecadienoyl-CoA + CoA -> acetyl-CoA + cis,cis-3,6-dodecadienoyl-CoA | peroxisome | 2.3.1.16 | ACAA1 and MYO5B | 10407780, 9920399, 7923814, 9568246
MAR03316 | cis,cis-3,6-dodecadienoyl-CoA -> trans,cis-lauro-2,6-dienoyl-CoA | peroxisome | 5.3.3.8 | HADHA and EHHADH and ECI1 and ECI2 | 10407780
MAR03317 | H2O + trans,cis-lauro-2,6-dienoyl-CoA -> (3S)-3-hydroxydodec-cis-6-enoyl-CoA | peroxisome | 4.2.1.17 | HADHA and EHHADH and ECI1 and ECI2 | 9920399, 10407780, 7923814, 9568246
MAR03319 | (3S)-3-hydroxydodec-cis-6-enoyl-CoA + NAD+ -> 3-oxolaur-6-cis-enoyl-CoA + H+ + NADH | peroxisome | 1.1.1.35, 1.1.1.211 | ACAA1 and EHHADH and HSD17B4 | -
MAR03320 | 3-oxolaur-6-cis-enoyl-CoA + CoA -> 4-cis-decenoyl-CoA + acetyl-CoA | peroxisome | 2.3.1.16 | ACAA1 and MYO5B | 7923814, 9920399, 10407780, 9568246
MAR03321 | 4-cis-decenoyl-CoA -> 2-trans-4-cis-decadienoyl-CoA + 2 H+ | peroxisome | 1.3.3.6 | ACOX3 or ACOX1 | 8973539, 10407780, 11356167
MAR03322 | 2-trans-4-cis-decadienoyl-CoA + H+ + NADH -> NAD+ + trans-3-decenoyl-CoA | peroxisome | 1.3.1.34 | DECR1 or DECR2 | 7775433, 11356164
MAR03323 | (2E)-decenoyl-CoA <-> trans-3-decenoyl-CoA | peroxisome | 5.3.3.8 | HADHA and EHHADH and ECI1 and ECI2 | -